One subsystem of AGORA2 Mycobacterium abscessus M94, a genome-scale metabolic model of Mycobacterium abscessus M94, version 2.01: 5 reactions and 11 genes.
Reactions are grouped by the subsystem they have in other AGORA2 strains.

- 4-Aminobutanal + H2O + NAD+ => 4-Aminobutanoate + 2 H+ + NADH in the cytoplasm. Aminobutyraldehyde Dehydrogenase (EC 1.2.1.-, 1.2.1.19, 1.2.1.3), encoded by S7W_RS07175 or S7W_RS20875 or S7W_RS07735 or S7W_RS15170 or S7W_RS05610 or S7W_RS03085 or S7W_RS23125 or S7W_RS11945 or S7W_RS22795.
- 4-Aminobutanal + H2O + NADP+ <=> 4-Aminobutanoate + 2 H+ + NADPH in the cytoplasm. 4-Aminobutyraldehyde:nad[c]+ oxidoreductase (EC 1.2.1.3), encoded by S7W_RS23125 or S7W_RS11945 or S7W_RS07175 or S7W_RS20875 or S7W_RS15170 or S7W_RS05610 or S7W_RS03085 or S7W_RS07735.
- L-aspartate + H+ => beta-alanine + CO2 in the cytoplasm. Aspartate 1-Decarboxylase (EC 4.1.1.11, 4.1.1.15), encoded by 1158135.4.774.peg.
- beta-alanine + Pyruvate <=> L-alanine + 3-oxopropanoate in the cytoplasm. B-alanine-pyruvate aminotransferase (EC 2.6.1.18), encoded by S7W_RS15060.
- beta-Aminopropion aldehyde + H2O + NAD+ => beta-alanine + 2 H+ + NADH in the cytoplasm. Beta-Aminopropion Aldehyde:NAD+ Oxidoreductase, encoded by S7W_RS23125 or S7W_RS11945 or S7W_RS20875 or S7W_RS07175 or S7W_RS03085 or S7W_RS15170 or S7W_RS05610 or S7W_RS07735.

Subsystem: Beta-alanine metabolism